Pyrimidine metabolism in Limosilactobacillus reuteri
Subsystem of Lreu_MM4_1A (Lactobacillus_reuteri_MM41A_GEM), a genome-scale metabolic model of Limosilactobacillus reuteri. It holds 3 reactions and 2 genes.
The model file names no subsystems; reactions are grouped by the subsystem or pathway that their identifiers have in BiGG, VMH, KEGG or MetaCyc, so a group may be only a fragment of its pathway.

1. Pyrimidine-nucleoside phosphorylase (cytosine), EC 2.4.2.2
   Cytosine + Alpha-D-Ribose 1-phosphate ⇌ Cytidine + Phosphate  (cytosol)
   Genes: HMPREF0536_RS10485

2. ITP:cytidine 5'-phosphotransferase, EC 2.7.1.48
   Cytidine + ITP → CMP + H+ + IDP  (cytosol)
   Genes: HMPREF0536_RS06190

3. Uridine kinase (ITP:Uridine), EC 2.7.1.48
   ITP + Uridine → H+ + IDP + UMP  (cytosol)
   Genes: HMPREF0536_RS06190

Genes: HMPREF0536_RS06190, HMPREF0536_RS10485